A KEGG organism pathway
Organism: Prochlorococcus sp. MIT 0801 (Prokaryotes > Bacteria > Cyanobacteriota > Prochlorococcus)
Genes are placed on KEGG's reference pathway by orthology. The organism may not use every step.

## Reaction sequence 1
Step 1: Sulfate <=> Adenylyl sulfate. ATP + Sulfate <=> Diphosphate + Adenylyl sulfate (R00529, EC 2.7.7.4). Catalysed by sulfate adenylyltransferase: EW15_0320.
Step 2: Adenylyl sulfate => 3'-Phosphoadenylyl sulfate. ATP + Adenylyl sulfate <=> ADP + 3'-Phosphoadenylyl sulfate (R00509, EC 2.7.1.25). Catalysed by adenylylsulfate kinase: EW15_0254.
Step 3: 3'-Phosphoadenylyl sulfate => Sulfite. Thioredoxin + 3'-Phosphoadenylyl sulfate <=> Thioredoxin disulfide + Sulfite + Adenosine 3',5'-bisphosphate (R02021, EC 1.8.4.8). Catalysed by phosphoadenosine phosphosulfate reductase: EW15_0163.
Step 4: Sulfite <=> Hydrogen sulfide. Hydrogen sulfide + 6 Oxidized ferredoxin + 3 H2O <=> Sulfite + 6 Reduced ferredoxin + 6 H+ (R00859, EC 1.8.7.1). Catalysed by sulfite reductase (ferredoxin): EW15_0843.

## Reaction sequence 2
Step 1: L-Serine => O-Acetyl-L-serine. L-Serine + Acetyl-CoA <=> O-Acetyl-L-serine + CoA (R00586, EC 2.3.1.30). Catalysed by serine O-acetyltransferase: EW15_2163.
Step 2: O-Acetyl-L-serine + Hydrogen sulfide => L-Cysteine. O-Acetyl-L-serine + Hydrogen sulfide <=> L-Cysteine + Acetate (R00897, EC 2.5.1.47). Catalysed by cysteine synthase: EW15_0210, EW15_0472.

## Further reactions
  Sulfate <=> Adenylyl sulfate. ADP + Sulfate <=> Orthophosphate + Adenylyl sulfate (R00530, EC 2.7.7.5). Catalysed by sulfate adenylyltransferase (ADP) / ATP adenylyltransferase: EW15_1025.
  3'-Phosphoadenylyl sulfate => Adenylyl sulfate. 3'-Phosphoadenylyl sulfate + H2O <=> Adenylyl sulfate + Orthophosphate (R00508, EC 3.1.3.7). Catalysed by 3'(2'), 5'-bisphosphate nucleotidase: EW15_1722.
  O-Succinyl-L-homoserine + Hydrogen sulfide => Succinate + L-Homocysteine. O-Succinyl-L-homoserine + Hydrogen sulfide <=> L-Homocysteine + Succinate (R01288, EC 2.5.1.48). Catalysed by cystathionine gamma-synthase: EW15_0473.
  L-Homoserine => O-Succinyl-L-homoserine. Succinyl-CoA + L-Homoserine <=> CoA + O-Succinyl-L-homoserine (R01777, EC 2.3.1.46). Catalysed by homoserine O-succinyltransferase/O-acetyltransferase: EW15_0750.

Name of this pathway: Sulfur metabolism - Prochlorococcus sp. MIT 0801
KEGG pathway prm00920
Class: Metabolism > Energy metabolism

## Modules complete in this genome
  Cysteine biosynthesis, serine => cysteine (M00021)
  Assimilatory sulfate reduction, sulfate => H2S (M00176)
